Cardiolipin Biosynthesis CL(8:0/8:0/15:0/18:0) (SMP0288442)

Organism: Homo sapiens
Category: Metabolite Pathway / Metabolic

Reactions among these elements
1. Dihydroxyacetone phosphate + NADH => Glycerol 3-phosphate + NAD; catalyst: Glycerol-3-phosphate dehydrogenase [NAD(+)], cytoplasmic (GPD1)
2. Octanoyl-CoA + Glycerol 3-phosphate => Coenzyme A + LysoPA(8:0/0:0); catalyst: Glycerol-3-phosphate acyltransferase (GPAM)
3. LysoPA(8:0/0:0) + Octanoyl-CoA => Coenzyme A + PA(8:0/8:0); catalyst: 1-Acyl-sn-glycerol-3-phosphate acyltransferase epsilon

Proteins
Glycerol-3-phosphate dehydrogenase [NAD(+)], cytoplasmic (GPD1, P21695); 1-Acyl-sn-glycerol-3-phosphate acyltransferase epsilon (AGPAT5, Q9NUQ2); Phosphatidate cytidylyltransferase 2 (CDS2, O95674); CDP-diacylglycerol--glycerol-3-phosphate 3-phosphatidyltransferase, mitochondrial (PGS1, Q32NB8); Phosphatidylglycerophosphatase and protein-tyrosine phosphatase 1 (PTPMT1, Q8WUK0); Cardiolipin synthase (CRLS1, Q9UJA2); Glycerol-3-phosphate acyltransferase

Genes in the diagram
GPAM

Metabolites
CDP-DG(15:0/18:0); Coenzyme A; Cytidine monophosphate; Cytidine triphosphate; Dihydroxyacetone phosphate; Glycerol 3-phosphate; Hydrogen Ion; LysoPA(8:0/0:0); NAD; NADH; Octanoyl-CoA; PA(8:0/8:0); PG(16:0/16:0); Phosphate; Pyrophosphate; Water

Description
Cardiolipin (CL) is an important component of the inner mitochondrial membrane where it constitutes about 20% of the total lipid composition. It is essential for the optimal function of numerous enzymes that are involved in mitochondrial energy metabolism (Wikipedia). Cardiolipin biosynthesis occurs mainly in the mitochondria, but there also exists an alternative synthesis route for CDP-diacylglycerol that takes place in the endoplasmic reticulum. This second route may supplement this pathway. All membrane-localized enzymes are coloured dark green in the image. First, dihydroxyacetone phosphate (or glycerone phosphate) from glycolysis is used by the cytosolic enzyme glycerol-3-phosphate dehydrogenase [NAD(+)] to synthesize sn-glycerol 3-phosphate. Second, the mitochondrial outer membrane enzyme glycerol-3-phosphate acyltransferase esterifies an acyl-group to the sn-1 position of sn-glycerol 3-phosphate to form 1-acyl-sn-glycerol 3-phosphate (lysophosphatidic acid or LPA). Third, the enzyme 1-acyl-sn-glycerol-3-phosphate acyltransferase converts LPA into phosphatidic acid (PA or 1,2-diacyl-sn-glycerol 3-phosphate) by esterifying an acyl-group to the sn-2 position of the glycerol backbone. PA is then transferred to the inner mitochondrial membrane to continue cardiolipin synthesis. Fourth, magnesium-dependent phosphatidate cytidylyltransferase catalyzes the conversion of PA into CDP-diacylglycerol. Fifth, CDP-diacylglycerol--glycerol-3-phosphate 3-phosphatidyltransferase synthesizes phosphatidylglycerophosphate (PGP). Sixth, phosphatidylglycerophosphatase and protein-tyrosine phosphatase dephosphorylates PGP to form phosphatidylglycerol (PG). Last, cardiolipin synthase catalyzes the synthesis of cardiolipin by transferring a phosphatidyl group from a second CDP-diacylglycerol to PG. It requires a divalent metal cation cofactor.

References
PMID 16678169, PMID 21173190, PMID 22409430, PMID 16460752, PMID 24549054, PMID 7772607, PMID 14702039, PMID 17974005